AGORA 1.03 Prevotella nanceiensis DSM 19126: Glutamate metabolism
Organism: Prevotella nanceiensis DSM 19126
4 reactions and 5 genes.

- D-Glutamate <-> L-glutamate(1-) in the cytosol. glutamate racemase (EC 5.1.1.3), encoded by 1122988.3.peg.776.
- ATP + L-glutamate(1-) + Ammonium -> ADP + L-glutamine + proton + hydrogenphosphate in the cytosol. Glutamine Synthetase (EC 6.3.1.2), encoded by 1122988.3.peg.1245.
- L-glutamine + Water -> L-glutamate(1-) + Ammonium in the cytosol. glutaminase (EC 1.4.1.13, 1.4.7.1, 3.5.1.2), encoded by g.29667.CDS.324.
- L-glutamate(1-) + Water + Nicotinamide adenine dinucleotide phosphate <-> 2-Oxoglutarate + proton + Nicotinamide adenine dinucleotide phosphate - reduced + Ammonium in the cytosol. glutamate dehydrogenase (NADP) (EC 1.4.1.13, 1.4.1.3, 1.4.1.4), encoded by 1122988.3.peg.2047 or 1122988.3.peg.220.